# Starch and sucrose metabolism - Shigella boydii Sb227 (serotype 4)
KEGG pathway sbo00500
Organism: Shigella boydii Sb227 (serotype 4) (Prokaryotes > Bacteria > Enterobacteria > Shigella)
Genes are placed on KEGG's reference pathway by orthology. The organism may not use every step.
Class: Metabolism > Carbohydrate metabolism

## Glycogen biosynthesis, glucose-1P => glycogen/starch (module M00854, complete in this genome)
1. D-Glucose 1-phosphate => UDP-glucose. UTP + D-Glucose 1-phosphate <=> Diphosphate + UDP-glucose (R00289, EC 2.7.7.9). Catalysed by UTP--glucose-1-phosphate uridylyltransferase: galU (SBO_1833), galF (SBO_0869).
2. UDP-glucose => Amylose. Reaction R00292. No gene is listed for this step.
3. From the substrate of step 1: D-Glucose 1-phosphate => ADP-glucose. ATP + D-Glucose 1-phosphate <=> Diphosphate + ADP-glucose (R00948, EC 2.7.7.27). Catalysed by glucose-1-phosphate adenylyltransferase: glgC (SBO_3428).
4. ADP-glucose => Amylose. ADP-glucose + Amylose <=> ADP + Amylose (R02421, EC 2.4.1.21). Catalysed by starch synthase: glgA (SBO_3427).
5. Amylose <=> Starch (R02110, EC 2.4.1.18). Catalysed by 1,4-alpha-glucan branching enzyme: glgB (SBO_3430).

## Glycogen degradation, glycogen => glucose-6P (module M00855, complete in this genome)
1. Starch => D-Glucose 1-phosphate. Starch + Orthophosphate <=> Amylose + D-Glucose 1-phosphate (R02111, EC 2.4.1.1). Catalysed by glycogen phosphorylase: malP (SBO_3406), glgP (SBO_3426); 4-alpha-glucanotransferase: malQ (SBO_3405); glycogen debranching enzyme: glgX (SBO_3429).
2. D-Glucose 1-phosphate <=> D-Glucose 6-phosphate (R08639, EC 5.4.2.2). Catalysed by phosphoglucomutase: pgm (SBO_0550).

## Further reactions
- D-Glucose => D-Glucose 6-phosphate. ATP + D-Glucose <=> ADP + D-Glucose 6-phosphate (R00299, EC 2.7.1.2). Catalysed by glucokinase: glk (SBO_2414).
- alpha,alpha-Trehalose => D-Glucose. alpha,alpha-Trehalose + H2O <=> 2 D-Glucose (R00010, EC 3.2.1.28). Catalysed by alpha,alpha-trehalase: treF (SBO_3518).
- D-Glucose 6-phosphate <=> D-Fructose 6-phosphate (R00771, EC 5.3.1.9). Catalysed by glucose-6-phosphate isomerase: pgi (SBO_4053).
- alpha,alpha'-Trehalose 6-phosphate => D-Glucose + D-Glucose 6-phosphate. H2O + alpha,alpha'-Trehalose 6-phosphate <=> D-Glucose + D-Glucose 6-phosphate (R00837, EC 3.2.1.93). Catalysed by trehalose-6-phosphate hydrolase: treC (SBO_4207).
- alpha,alpha-Trehalose => alpha,alpha'-Trehalose 6-phosphate. alpha,alpha-Trehalose + Protein N(pi)-phospho-L-histidine <=> alpha,alpha'-Trehalose 6-phosphate + Protein histidine (R02780, EC 2.7.1.201). Catalysed by sugar PTS system EIIA component: crr (SBO_2441); trehalose PTS system EIIBC or EIIBCA component: treB (SBO_4206).
- Cellobiose => D-Glucose. Cellobiose + H2O <=> 2 D-Glucose (R00306, EC 3.2.1.21). Catalysed by beta-glucosidase: bglX (SBO_1012).
- Cellobiose => 6-Phospho-beta-D-glucosyl-(1,4)-D-glucose. Protein N(pi)-phospho-L-histidine + Cellobiose <=> Protein histidine + 6-Phospho-beta-D-glucosyl-(1,4)-D-glucose (R11172, EC 2.7.1.205). Catalysed by cellobiose PTS system EIIB component: celA (SBO_1352).
- 6-Phospho-beta-D-glucosyl-(1,4)-D-glucose => D-Glucose 6-phosphate + D-Glucose. 6-Phospho-beta-D-glucosyl-(1,4)-D-glucose + H2O <=> D-Glucose + D-Glucose 6-phosphate (R00839, EC 3.2.1.86). Catalysed by 6-phospho-beta-glucosidase: ascB (SBO_2802), bglA (SBO_3091).
- Cellodextrin => Cellobiose + D-Glucose. Cellodextrin + (n-2) H2O <=> (n-2) D-Glucose + Cellobiose (R02887, EC 3.2.1.21). Catalysed by beta-glucosidase: bglX.
- Starch <=> Dextrin + Maltose (R02112, EC 3.2.1.1). Catalysed by alpha-amylase: amyA (SBO_1079), malS (SBO_3579).
- Maltose => Maltose 6'-phosphate. Protein N(pi)-phospho-L-histidine + Maltose <=> Protein histidine + Maltose 6'-phosphate (R04111, EC 2.7.1.208). Catalysed by alpha-glucoside PTS system EIICB component: glvC (SBO_3688); sugar PTS system EIIA component: crr; maltose/glucose PTS system EIICB component: malX (SBO_1513).
- Maltose => D-Glucose + Amylose. Amylose + n D-Glucose <=> n Maltose (R05196, EC 2.4.1.25). Catalysed by 4-alpha-glucanotransferase: malQ.
- Maltodextrin => Maltose. Maltodextrin + H2O <=> Maltose (R11262, EC 3.2.1.1). Catalysed by alpha-amylase: amyA, malS.
- UDP-glucose => Cellulose. UDP-glucose + Cellulose <=> UDP + Cellulose (R02889, EC 2.4.1.12). Catalysed by cellulose synthase (UDP-forming): yhjO (SBO_3532).
- beta-D-Glucoside => D-Glucose. beta-D-Glucoside + H2O <=> D-Glucose + ROH (R03527, EC 3.2.1.21). Catalysed by beta-glucosidase: bglX.

## Modules complete in this genome
- Glycogen degradation, glycogen => glucose-6P (M00855)
- Glycogen biosynthesis, glucose-1P => glycogen/starch (M00854)
